Pantothenate and CoA biosynthesis in Shewanella baltica (strain OS195)
Subsystem of Path2Models BMID000000140856, a genome-scale metabolic model of Shewanella baltica (strain OS195). It holds 20 reactions and 37 genes.
The model assigns no subsystems; reactions are grouped by the KEGG pathway of their KEGG reaction, so a group may be only a fragment of its pathway. Arrows are two-way because the pipeline did not curate directions.

1. pyruvate:pyruvate acetaldehydetransferase (decarboxylating), EC 2.2.1.6, 4.1.3.18
   H(+) + 2 pyruvate ⇌ CO(2) + 2-acetyllactate  (intracellular)
   Genes: Sbal195_2490 or Sbal195_2491 or Sbal195_4127 or Sbal195_4128 or MetaCyc_GH6B_2558_MONOMER or MetaCyc_GH6B_2559_MONOMER or MetaCyc_GH6B_4263_MONOMER or MetaCyc_GH6B_4264_MONOMER

2. 2,3-Dihydroxy-3-methylbutanoate:NADP+ oxidoreductase (isomerizing), EC 1.1.1.86
   H(+) + 2-acetyllactate + NADPH ⇌ NADP(+) + 2,3-dihydroxy-3-methylbutanoate  (intracellular)
   Genes: Sbal195_4129 or MetaCyc_GH6B_4265_MONOMER

3. 2,3-Dihydroxy-3-methylbutanoate hydro-lyase, EC 4.2.1.9
   2,3-dihydroxy-3-methylbutanoate ⇌ H2O + 3-methyl-2-oxobutanoate  (intracellular)
   Genes: Sbal195_4126 or MetaCyc_GH6B_4262_MONOMER

4. L-Valine:2-oxoglutarate aminotransferase, EC 2.6.1.42, 2.6.1.6
   3-methyl-2-oxobutanoate + L-glutamate ⇌ L-valine zwitterion + 2-oxoglutarate  (intracellular)
   Genes: Sbal195_4146 or Sbal195_2186 or Sbal195_2596 or MetaCyc_GH6B_4282_MONOMER

5. 5,10-Methylenetetrahydrofolate:3-methyl-2-oxobutanoate hydroxymethyltransferase, EC 2.1.2.11
   (6R)-5,10-methylenetetrahydrofolate + H2O + 3-methyl-2-oxobutanoate ⇌ (6S)-5,6,7,8-tetrahydrofolate + 2-dehydropantoate  (intracellular)
   Genes: Sbal195_0880 or Sbal195_3004 or MetaCyc_GH6B_909_MONOMER or MetaCyc_GH6B_3104_MONOMER

6. (R)-Pantoate:NADP+ 2-oxidoreductase, EC 1.1.1.169
   H(+) + NADPH + 2-dehydropantoate ⇌ NADP(+) + (R)-pantoate  (intracellular)
   Genes: Sbal195_3726 or MetaCyc_GH6B_3849_MONOMER

7. (R)-Pantoate:beta-alanine ligase (AMP-forming), EC 6.3.2.1
   H(+) + diphosphate(3-) + AMP + (R)-pantothenate ⇌ beta-alanine zwitterion + ATP + (R)-pantoate  (intracellular)
   Genes: Sbal195_0879 or MetaCyc_GH6B_908_MONOMER

8. L-aspartate 1-carboxy-lyase (beta-alanine-forming), EC 4.1.1.11, 4.1.1.15
   H(+) + L-aspartate(1-) ⇌ CO(2) + beta-alanine zwitterion  (intracellular)
   Genes: Sbal195_1603

9. Pantothenate amidohydrolase, EC 3.5.1.22
   H2O + (R)-pantothenate ⇌ beta-alanine zwitterion + (R)-pantoate  (intracellular)
   Genes: Sbal195_0879

10. N-[(R)-4'-Phosphopantothenoyl]-L-cysteine carboxy-lyase, EC 4.1.1.36
   H(+) + N-[(R)-4-phosphonatopantothenoyl]-L-cysteinate ⇌ CO(2) + D-pantetheine 4'-phosphate  (intracellular)
   Genes: Sbal195_0387 or MetaCyc_GH6B_405_MONOMER

11. ATP:pantothenate 4'-phosphotransferase, EC 2.7.1.33, 2.7.1.34
   H(+) + D-pantetheine 4'-phosphate + ADP ⇌ pantetheine + ATP  (intracellular)
   Genes: Sbal195_0185

12. ATP:pantetheine-4'-phosphate adenylyltransferase, EC 2.7.7.3
   H(+) + ATP + D-pantetheine 4'-phosphate ⇌ diphosphate(3-) + 3'-dephospho-CoA(2-)  (intracellular)
   Genes: Sbal195_4471 or MetaCyc_GH6B_4611_MONOMER

13. ATP:dephospho-CoA 3'-phosphotransferase, EC 2.7.1.24
   H(+) + CoA + ADP ⇌ ATP + 3'-dephospho-CoA(2-)  (intracellular)
   Genes: Sbal195_4063 or MetaCyc_GH6B_4195_MONOMER

14. Dephospho-CoA nucleotidohydrolase, EC 3.6.1.9
   H2O + 3'-dephospho-CoA(2-) ⇌ 2 H(+) + AMP + D-pantetheine 4'-phosphate  (intracellular)
   Genes: Sbal195_4471

15. [Acyl-carrier-protein] 4'-pantetheine-phosphohydrolase, EC 3.1.4.14
   H2O + holo-[acyl-carrier protein] ⇌ apo-[acyl-carrier protein] + D-pantetheine 4'-phosphate  (intracellular)

16. CoA:apo-[acyl-carrier-protein] pantetheinephosphotransferase, EC 2.7.8.-, 2.7.8.7
   CoA + apo-[acyl-carrier protein] ⇌ adenosine 3',5'-bisphosphate + holo-[acyl-carrier protein]  (intracellular)
   Genes: Sbal195_1282 or Sbal195_1455 or MetaCyc_GH6B_1492_MONOMER or MetaCyc_GH6B_1318_MONOMER

17. (R)-4'-Phosphopantothenate:L-cysteine ligase, EC 6.3.2.5
   H(+) + diphosphate(3-) + AMP + N-[(R)-4-phosphonatopantothenoyl]-L-cysteinate ⇌ ATP + (R)-4'-phosphopantothenate + L-cysteine zwitterion  (intracellular)
   Genes: Sbal195_0387

18. (R)-4'-Phosphopantothenate:L-cysteine ligase, EC 6.3.2.5
   (R)-4'-phosphopantothenate + L-cysteine zwitterion + CTP(3-) ⇌ H(+) + diphosphate(3-) + CMP + N-[(R)-4-phosphonatopantothenoyl]-L-cysteinate  (intracellular)
   Genes: Sbal195_0387 or MetaCyc_GH6B_405_MONOMER

19. ATP:pantothenate 4'-phosphotransferase, EC 2.7.1.33
   H(+) + N-[(R)-4-phosphonatopantothenoyl]-L-cysteinate + ADP ⇌ ATP + N-[(R)-pantothenoyl]-L-cysteinate  (intracellular)
   Genes: Sbal195_0185

20. ATP:pantothenate 4'-phosphotransferase, EC 2.7.1.33
   H(+) + (R)-4'-phosphopantothenate + ADP ⇌ ATP + (R)-pantothenate  (intracellular)
   Genes: Sbal195_0185 or MetaCyc_GH6B_195_MONOMER

Genes: Sbal195_4146, Sbal195_2186, Sbal195_2596, MetaCyc_GH6B_4282_MONOMER, Sbal195_4126, MetaCyc_GH6B_4262_MONOMER, Sbal195_2490, Sbal195_2491, Sbal195_4127, Sbal195_4128, MetaCyc_GH6B_2558_MONOMER, MetaCyc_GH6B_2559_MONOMER, MetaCyc_GH6B_4263_MONOMER, MetaCyc_GH6B_4264_MONOMER, Sbal195_0879, MetaCyc_GH6B_908_MONOMER, Sbal195_1603, Sbal195_4063, MetaCyc_GH6B_4195_MONOMER, Sbal195_1282, Sbal195_1455, MetaCyc_GH6B_1492_MONOMER, MetaCyc_GH6B_1318_MONOMER, Sbal195_0185, Sbal195_0387, MetaCyc_GH6B_405_MONOMER, MetaCyc_GH6B_195_MONOMER, Sbal195_3726, MetaCyc_GH6B_3849_MONOMER, Sbal195_0880, Sbal195_3004, MetaCyc_GH6B_909_MONOMER, MetaCyc_GH6B_3104_MONOMER, Sbal195_4129, MetaCyc_GH6B_4265_MONOMER, Sbal195_4471, MetaCyc_GH6B_4611_MONOMER